BL7 (wtscott31/megasphaera-mjr8396c-gem): 1,3-propanediol biosynthesis (engineered)
Organism: an organism or community that the file does not name
24 reactions and 3 genes.

- D-glucose-6-phosphate ⇌ D-fructose-6-phosphate in the cytosol. D-glucose-6-phosphate aldose-ketose-isomerase (EC 5.3.1.9), encoded by APHX01000078_1_6 or APHX01000088_1_22.
- ATP + D-fructose-6-phosphate → H+ + ADP + D-fructose-1,6-bisphosphate in the cytosol. ATP:D-fructose-6-phosphate 1-phosphotransferase (EC 2.7.1.11), no gene assigned.
- D-fructose-1,6-bisphosphate ⇌ Glyceraldehyde3-phosphate + Glycerone-phosphate in the cytosol. D-fructose-1,6-bisphosphate D-glyceraldehyde-3-phosphate-lyase (glycerone-phosphate-forming) (EC 4.1.2.13), encoded by APHX01000021_1_27.
- Sedoheptulose 1,7-bisphosphate ⇌ Glycerone-phosphate + D-Erythrose4-phosphate in the cytosol. Sedoheptulose 1,7-bisphosphate D-glyceraldehyde-3-phosphate-lyase (EC 4.1.2.13), encoded by APHX01000021_1_27.
- D-fructose-1-phosphate ⇌ Glycerone-phosphate + D-Glyceraldehyde in the cytosol. D-Fructose 1-phosphate D-glyceraldehyde-3-phosphate-lyase (EC 4.1.2.13), encoded by APHX01000021_1_27.
- 1,6-di-O-phosphonato-beta-D-fructofuranose ⇌ Glyceraldehyde3-phosphate + Glycerone-phosphate in the cytosol. beta-D-fructose-1,6-bisphosphate D-glyceraldehyde-3-phosphate-lyase (glycerone-phosphate-forming) (EC 4.1.2.13), encoded by APHX01000021_1_27.
- CTP + D-fructose-6-phosphate → H+ + CDP + D-fructose-1,6-bisphosphate in the cytosol. CTP:D-fructose-6-phosphate 1-phosphotransferase (EC 2.7.1.11), no gene assigned.
- UTP + D-fructose-6-phosphate → H+ + UDP + D-fructose-1,6-bisphosphate in the cytosol. UTP:D-fructose-6-phosphate 1-phosphotransferase (EC 2.7.1.11), no gene assigned.
- ITP + D-fructose-6-phosphate → H+ + IDP + D-fructose-1,6-bisphosphate in the cytosol. ITP:D-fructose-6-phosphate 1-phosphotransferase (EC 2.7.1.11), no gene assigned.
- beta-D-Glucose 6-phosphate ⇌ D-fructose-6-phosphate in the cytosol. beta-D-Glucose 6-phosphate ketol-isomerase (EC 5.3.1.9), encoded by APHX01000078_1_6 or APHX01000088_1_22.
- ATP + Sedoheptulose7-phosphate → H+ + ADP + Sedoheptulose 1,7-bisphosphate in the cytosol. ATP:Sedoheptulose 7-phosphate 1-phosphotransferase (EC 2.7.1.11), no gene assigned.
- CTP + Sedoheptulose7-phosphate → H+ + CDP + Sedoheptulose 1,7-bisphosphate in the cytosol. CTP:Sedoheptulose 7-phosphate 1-phosphotransferase (EC 2.7.1.11), no gene assigned.
- UTP + Sedoheptulose7-phosphate → H+ + UDP + Sedoheptulose 1,7-bisphosphate in the cytosol. UTP:Sedoheptulose 7-phosphate 1-phosphotransferase (EC 2.7.1.11), no gene assigned.
- ITP + Sedoheptulose7-phosphate → H+ + IDP + Sedoheptulose 1,7-bisphosphate in the cytosol. ITP:Sedoheptulose 7-phosphate 1-phosphotransferase (EC 2.7.1.11), no gene assigned.
- D-glucose-6-phosphate ⇌ beta-D-Glucose 6-phosphate in the cytosol. alpha-D-Glucose 6-phosphate ketol-isomerase (EC 5.3.1.9), encoded by APHX01000078_1_6 or APHX01000088_1_22.
- ATP + D-Tagatose 6-phosphate → H+ + ADP + D-Tagatose 1,6-biphosphate in the cytosol. ATP:D-tagatose-6-phosphate 1-phosphotransferase (EC 2.7.1.56), no gene assigned.
- CTP + D-Tagatose 6-phosphate → H+ + CDP + D-Tagatose 1,6-biphosphate in the cytosol. CTP:D-Tagatose 6-phosphate 1-phosphotransferase (EC 2.7.1.11), no gene assigned.
- UTP + D-Tagatose 6-phosphate → H+ + UDP + D-Tagatose 1,6-biphosphate in the cytosol. UTP:D-Tagatose 6-phosphate 1-phosphotransferase (EC 2.7.1.11), no gene assigned.
- ITP + D-Tagatose 6-phosphate → H+ + IDP + D-Tagatose 1,6-biphosphate in the cytosol. ITP:D-Tagatose 6-phosphate 1-phosphotransferase (EC 2.7.1.11), no gene assigned.
- 6-O-phosphonato-alpha-D-glucopyranose ⇌ 6-O-phosphonato-beta-D-fructofuranose in the cytosol. alpha-D-Glucose 6-phosphate ketol-isomerase (EC 5.3.1.9), encoded by APHX01000078_1_6 or APHX01000088_1_22.
- CTP + 6-O-phosphonato-beta-D-fructofuranose → H+ + CDP + 1,6-di-O-phosphonato-beta-D-fructofuranose in the cytosol. CTP:D-fructose-6-phosphate 1-phosphotransferase (EC 2.7.1.11), no gene assigned.
- UTP + 6-O-phosphonato-beta-D-fructofuranose → H+ + UDP + 1,6-di-O-phosphonato-beta-D-fructofuranose in the cytosol. UTP:D-fructose-6-phosphate 1-phosphotransferase (EC 2.7.1.11), no gene assigned.
- ITP + 6-O-phosphonato-beta-D-fructofuranose → H+ + IDP + 1,6-di-O-phosphonato-beta-D-fructofuranose in the cytosol. ITP:D-fructose-6-phosphate 1-phosphotransferase (EC 2.7.1.11), no gene assigned.
- ATP + 6-O-phosphonato-beta-D-fructofuranose → H+ + ADP + 1,6-di-O-phosphonato-beta-D-fructofuranose in the cytosol. ATP:D-fructose-6-phosphate 1-phosphotransferase (EC 2.7.1.11), no gene assigned.

Genes: APHX01000078_1_6, APHX01000088_1_22, APHX01000021_1_27